Phosphatidylethanolamine Biosynthesis PE(18:1(11Z)/18:3(6Z,9Z,12Z)) (SMP0015238, PW016110)

Organism: Homo sapiens
Category: Metabolite Pathway / Metabolic

Steps
1. PC(18:1(11Z)/18:3(6Z,9Z,12Z)) + L-Serine => PS(18:1(11Z)/18:3(6Z,9Z,12Z)) + Choline; catalyst: Phosphatidylserine synthase 1 (PTDSS1); EC 2.7.8.-
2. PS(18:1(11Z)/18:3(6Z,9Z,12Z)) => Carbon dioxide + PE(18:1(11Z)/18:3(6Z,9Z,12Z)); catalyst: Phosphatidylserine decarboxylase proenzyme (PISD)
3. Ethanolamine + Adenosine triphosphate => Adenosine diphosphate + Hydrogen Ion + O-Phosphoethanolamine; catalyst: Choline kinase alpha (CHKA); EC 2.7.1.82
4. Cytidine triphosphate + O-Phosphoethanolamine => CDP-Ethanolamine + Pyrophosphate; catalyst: Ethanolamine-phosphate cytidylyltransferase (PCYT2); EC 2.7.7.14
5. CDP-Ethanolamine + DG(18:1(11Z)/18:3(6Z,9Z,12Z)/0:0) => Cytidine monophosphate + PE(18:1(11Z)/18:3(6Z,9Z,12Z)); catalyst: Choline/ethanolaminephosphotransferase 1 (CEPT1)

Linked pathways
Phosphatidylcholine Biosynthesis via PC(18:1(11Z)/18:3(6Z,9Z,12Z))

Proteins
Phosphatidylserine synthase 1 (PTDSS1, P48651); Phosphatidylserine decarboxylase proenzyme (PISD, Q9UG56); Ethanolamine-phosphate cytidylyltransferase (PCYT2, Q99447); Choline/ethanolaminephosphotransferase 1 (CEPT1, Q9Y6K0); Choline kinase alpha (CHKA, P35790)

Metabolites
Adenosine diphosphate; Adenosine triphosphate; CDP-Ethanolamine; Carbon dioxide; Choline; Cytidine monophosphate; Cytidine triphosphate; DG(18:1(11Z)/18:3(6Z,9Z,12Z)/0:0); Ethanolamine; Hydrogen Ion; L-Serine; O-Phosphoethanolamine; PC(18:1(11Z)/18:3(6Z,9Z,12Z)); PE(18:1(11Z)/18:3(6Z,9Z,12Z)); PS(18:1(11Z)/18:3(6Z,9Z,12Z)); Pyrophosphate

Summary
Phosphatidylethanolamines (PE) are a class of phospholipids that incorporate a phosphoric acid headgroup into a diacylglycerol backbone. They are the second most abundant phospholipid in eukaryotic cell membranes, and contrary to phosphatidylcholine, it is concentrated with phosphatidylserine in the cell membrane's inner leaflet. In Homo sapiens, there exist two phosphatidylethanolamine biosynthesis pathways. In the visualization, all enzymes that are dark green in colour are membrane-localized. The first pathway synthesizes phosphatidylethanolamine from ethanolamine via the Kennedy pathway. First, the cytosol-localized enzyme choline/ethanolamine kinase catalyzes the conversion of choline into phosphocholine. Second, choline-phosphate cytidylyltransferase, localized to the endoplasmic reticulum membrane, catalyzes the conversion of phosphocholine to CDP-choline. Last, choline/ethanolaminephosphotransferase catalyzes phosphatidylcholine biosynthesis from CDP-choline. It requires either magnesium or manganese ions as cofactors. Phosphatidylethanolamine is also synthesized from phosphatidylserine at the mitochondrial inner membrane by phosphatidylserine decarboxylase. Phosphatidylserine, itself, is synthesized using a base-exchange reaction with phosphatidylcholine. This reaction is catalyzed by phosphatidylserine synthase which is located in the endoplasmic reticulum membrane.

References
PMID 22791820, PMID 10893425, PMID 19915674, PMID 1618328, PMID 16554811, PMID 15489334, PMID 9083101, PMID 14702039